Pathway: Naphthalene degradation - Staphylococcus aureus subsp. aureus 55/2053
KEGG pathway saua00626
Organism: Staphylococcus aureus subsp. aureus 55/2053 (Prokaryotes > Bacteria > Bacilli > Staphylococcus)
Genes are placed on KEGG's reference pathway by orthology. The organism may not use every step.
Class: Metabolism > Xenobiotics biodegradation and metabolism

## Reactions
* 1-Hydroxymethylnaphthalene => 1-Naphthaldehyde. 1-Hydroxymethylnaphthalene + NAD+ <=> 1-Naphthaldehyde + NADH + H+ (R06917, EC 1.1.1.1). Catalysed by acetaldehyde dehydrogenase / alcohol dehydrogenase: SAAG_00631; alcohol dehydrogenase, propanol-preferring: SAAG_01028.
* (2-Naphthyl)methanol => 2-Naphthaldehyde. (2-Naphthyl)methanol + NAD+ <=> 2-Naphthaldehyde + NADH + H+ (R06927, EC 1.1.1.1). Catalysed by acetaldehyde dehydrogenase / alcohol dehydrogenase: SAAG_00631; alcohol dehydrogenase, propanol-preferring: SAAG_01028.
